Lipid Metabolism in an organism or community that the file does not name
Subsystem of SRR9220197.asm1 (Gibbons-Lab/2021_microbiome_course_data), a genome-scale metabolic model of an organism or community that the file does not name. It holds 7 reactions and 3 genes.
The model file names no subsystems; reactions are grouped by the subsystem or pathway that their identifiers have in BiGG, VMH, KEGG or MetaCyc, so a group may be only a fragment of its pathway.

reaction | equation | compartment | EC | gene rule | PMID
GLCRt1: Transport by Glut-5 Transporter into Extracellular Space | D-Glucarate [extracellular space] ⇌ D-Glucarate [cytosol] | several | - | - | -
GLYCK_1: Glycerate kinase | ATP + (R)-Glycerate → 3-Phospho-D-glycerate + ADP + H+ | cytosol | - | k141_50_36 | -
GPDDA1_1: Glycerophosphodiester phosphodiesterase (Glycerophosphocholine) | Sn-Glycero-3-phosphocholine + H2O → Choline + Glycerol 3-phosphate + H+ | extracellular space | - | k141_62_330 | -
GPDDA2_1: Glycerophosphodiester phosphodiesterase (Glycerophosphoethanolamine) | Glycerophosphoglycerol + H2O → Glycerol 3-phosphate + Glycerol + H+ | extracellular space | - | k141_62_330 | -
GPDDA3_1: Glycerophosphodiester phosphodiesterase (Glycerophosphoserine) | Glycerophosphoserine + H2O → Glycerol 3-phosphate + H+ + L-Serine | extracellular space | - | k141_62_330 | -
GPDDA4_1: Glycerophosphodiester phosphodiesterase (Glycerophosphoglycerol) | Glycerophosphoglycerol [extracellular space] + H2O [cytosol] → Glycerol 3-phosphate [cytosol] + Glycerol [cytosol] + H+ [cytosol] | several | - | k141_62_330 | -
NADDPp_1: NAD diphosphatase, peroxisomal | H2O + NAD+ ⇌ AMP + NMN + 2 H+ | cytosol | - | k141_21_30 | -